Central Metabolism in an organism or community that the file does not name
Subsystem of SRR9206341.asm1 (Gibbons-Lab/2021_microbiome_course_data), a genome-scale metabolic model of an organism or community that the file does not name. It holds 8 reactions and 12 genes.
The model file names no subsystems; reactions are grouped by the subsystem or pathway that their identifiers have in BiGG, VMH, KEGG or MetaCyc, so a group may be only a fragment of its pathway.

- 3-Hydroxypropanal + H+ + NADH ⇌ 1,3-Propanediol + NAD+ in the cytosol. 1,3-propanediol dehydrogenase (EC 1.1.1.202), encoded by k141_68_27. Rhea 23188, 23189; KEGG R03119; MetaNetX MNXR94691.
- FAD + Glycerol 3-phosphate ⇌ Dihydroxyacetone phosphate + FADH2 in the cytosol. Glycerol-3-phosphate dehydrogenase (FAD) (EC 1.1.5.3, 1.1.99.5), encoded by k141_49_10. Rhea 31283, 31284; KEGG R00848; MetaNetX MNXR99875.
- Butanoyl-CoA ⇌ Isobutyryl-CoA in the cytosol. Isobutyryl-CoA mutase (EC 5.4.99.13), encoded by k141_49_112. Rhea 13141, 13142; KEGG R01181; MetaNetX MNXR100777.
- Myo-Inositol + NAD+ → 2-Inosose + H+ + NADH in the cytosol. Inositol 2-dehydrogenase (EC 1.1.1.18), encoded by k141_39_144 or k141_51_230 or k141_51_232. Rhea 16949, 16950; KEGG R01183; MetaNetX MNXR100842.
- Acetoacetate + Succinyl-CoA ⇌ Acetoacetyl-CoA + Succinate in the cytosol. 3-oxoacid CoA-transferase (Succinyl-CoA: acetoacetate) (EC 2.8.3.5), encoded by k141_47_32 or k141_48_4. Rhea 25480, 25481; KEGG R00410; MetaNetX MNXR102148.
- 2 H+ [periplasm] + Menaquinone 8 [cytosol] + Succinate [cytosol] → Fumarate [cytosol] + 2 H+ [cytosol] + Menaquinol 8 [cytosol]. Fumarate reductase / succinate dehydrogenase (irreversible) (periplasmic, membrane potential dissipating), encoded by k141_39_117 and k141_39_118 and k141_39_119. MetaNetX MNXR99638.
- ATP + Phosphate + Pyruvate → AMP + H+ + Phosphoenolpyruvate + Diphosphate in the cytosol. Pyruvate,phosphate dikinase. (EC 2.7.9.1), encoded by k141_9_2. Rhea 10756, 10757; KEGG R00206; MetaNetX MNXR103107.
- Vinylacetyl-CoA ⇌ Crotonoyl-CoA in the cytosol. Vinylacetyl-CoA Delta-isomerase (EC 5.3.3.3), no gene assigned. Rhea 10572, 10573; KEGG R03031; MetaNetX MNXR105181.